C5-Branched dibasic acid metabolism - Magnetospirillum sp. ME-1
KEGG pathway magn00660
Organism: Magnetospirillum sp. ME-1 (Prokaryotes > Bacteria > Alphaproteobacteria > Magnetospirillum)
Genes are placed on KEGG's reference pathway by orthology. The organism may not use every step.
Class: Metabolism > Carbohydrate metabolism

Isoleucine biosynthesis, pyruvate => 2-oxobutanoate (module M00535, partly present)
(1) Pyruvate => (R)-2-Methylmalate. Reaction R07399. No gene is listed for this step.
(2) (R)-2-Methylmalate <=> 2-Methylmaleate. (R)-2-Methylmalate <=> 2-Methylmaleate + H2O (R03896, EC 4.2.1.35). Catalysed by 3-isopropylmalate/(R)-2-methylmalate dehydratase large subunit: WV31_03810; 3-isopropylmalate/(R)-2-methylmalate dehydratase small subunit: WV31_03820.
(3) 2-Methylmaleate <=> D-erythro-3-Methylmalate. 2-Methylmaleate + H2O <=> D-erythro-3-Methylmalate (R03898, EC 4.2.1.35). Catalysed by 3-isopropylmalate/(R)-2-methylmalate dehydratase large subunit: WV31_03810; 3-isopropylmalate/(R)-2-methylmalate dehydratase small subunit: WV31_03820.
(4) D-erythro-3-Methylmalate <=> 2-Oxobutanoate. 2-Oxobutanoate + CO2 + NADH + H+ <=> D-erythro-3-Methylmalate + NAD+ (R00994, EC 1.1.1.85). Catalysed by 3-isopropylmalate dehydrogenase: WV31_03825.

Further reactions
Pyruvate => Parapyruvate. Parapyruvate <=> 2 Pyruvate (R00008, EC 4.1.3.17). Catalysed by 4-hydroxy-4-methyl-2-oxoglutarate aldolase: WV31_13600.
Pyruvate => (S)-2-Acetolactate. (S)-2-Acetolactate + CO2 <=> 2 Pyruvate (R00226, EC 2.2.1.6). Catalysed by acetolactate synthase I/II/III large subunit: WV31_00935, WV31_06710; acetolactate synthase I/III small subunit: WV31_00940.
Propanoyl-CoA + Glyoxylate <=> L-erythro-3-Methylmalyl-CoA (R00934, EC 4.1.3.24). Catalysed by malyl-CoA/(S)-citramalyl-CoA lyase: WV31_14965.
L-erythro-3-Methylmalyl-CoA <=> 2-Methylfumaryl-CoA. L-erythro-3-Methylmalyl-CoA <=> 2-Methylfumaryl-CoA + H2O (R05076, EC 4.2.1.148). Catalysed by 2-methylfumaryl-CoA hydratase: WV31_15110.
Itaconate <=> Itaconyl-CoA. ATP + Itaconate + CoA <=> ADP + Orthophosphate + Itaconyl-CoA (R02404, EC 6.2.1.5). Catalysed by succinyl-CoA synthetase alpha subunit: WV31_15060; succinyl-CoA synthetase beta subunit: WV31_15065.
(3S)-Citramalyl-CoA <=> Pyruvate. (3S)-Citramalyl-CoA <=> Acetyl-CoA + Pyruvate (R00237, EC 4.1.3.25). Catalysed by malyl-CoA/(S)-citramalyl-CoA lyase: WV31_14965.
